One subsystem of Path2Models BMID000000140298, a genome-scale metabolic model of Bartonella tribocorum (strain CIP 105476 / IBS 506): 13 reactions and 17 genes.
The model assigns no subsystems; reactions are grouped by the KEGG pathway of their KEGG reaction, so a group may be only a fragment of its pathway. Arrows are two-way because the pipeline did not curate directions.

1. UTP:alpha-D-glucose-1-phosphate uridylyltransferase, EC 2.7.7.9
   H(+) + diphosphate(3-) + UDP-D-glucose(2-) <-> H(+) + UTP (3-) + alpha-D-glucose 1-phosphate(2-)  (intracellular)
   Genes: Btr_0193 or MetaCyc_GJEK_171_MONOMER

2. alpha-D-Glucose 1-phosphate 1,6-phosphomutase, EC 5.4.2.10, 5.4.2.2, 5.4.2.5, 5.4.2.6, 5.4.2.8
   alpha-D-glucose 6-phosphate(2-) <-> alpha-D-glucose 1-phosphate(2-)  (intracellular)
   Genes: Btr_1724 or MetaCyc_GJEK_1533_MONOMER

3. UTP:N-acetyl-alpha-D-glucosamine-1-phosphate uridylyltransferase, EC 2.7.7.23
   H(+) + diphosphate(3-) + UDP-N-acetyl-alpha-D-glucosamine(2-) <-> H(+) + UTP (3-) + N-acetyl-alpha-D-glucosamine 1-phosphate(2-)  (intracellular)
   Genes: Btr_1367 or MetaCyc_GJEK_1237_MONOMER

4. Acetyl-CoA:D-glucosamine-1-phosphate N-acetyltransferase, EC 2.3.1.157
   H(+) + CoA + N-acetyl-alpha-D-glucosamine 1-phosphate(2-) <-> acetyl-CoA(4-) + alpha-D-glucosamine 1-phosphate(1-)  (intracellular)
   Genes: Btr_1367 or MetaCyc_GJEK_1237_MONOMER

5. D-Glucosamine 1-phosphate 1,6-phosphomutase, EC 5.4.2.10, 5.4.2.2
   alpha-D-glucosamine 1-phosphate(1-) <-> 2-ammonio-2-deoxy-D-glucopyranose 6-phosphate(1-)  (intracellular)
   Genes: Btr_2355 or MetaCyc_GJEK_1881_MONOMER

6. L-glutamine:D-fructose-6-phosphate isomerase (deaminating), EC 2.6.1.16
   L-glutamine zwitterion + beta-D-fructofuranose 6-phosphate(2-) <-> 2-ammonio-2-deoxy-D-glucopyranose 6-phosphate(1-) + L-glutamate  (intracellular)
   Genes: Btr_1366 or MetaCyc_GJEK_1236_MONOMER

7. D-glucosamine-6-phosphate aminohydrolase (ketol isomerizing), EC 3.5.99.6
   H2O + 2-ammonio-2-deoxy-D-glucopyranose 6-phosphate(1-) <-> NH4(+) + beta-D-fructofuranose 6-phosphate(2-)  (intracellular)
   Genes: Btr_1366

8. alpha-D-Glucose 6-phosphate ketol-isomerase, EC 5.3.1.9
   beta-D-fructofuranose 6-phosphate(2-) <-> alpha-D-glucose 6-phosphate(2-)  (intracellular)
   Genes: Btr_0150 or MetaCyc_GJEK_133_MONOMER

9. Protein-N(pai)-phosphohistidine:sugar N(pai)-phosphotransferase, EC 2.7.1.69
   2 H(+) + D-mannopyranose 6-phosphate(2-) + Protein histidine <-> D-mannopyranose + Protein N(pi)-phospho-L-histidine  (intracellular)
   Genes: Btr_0059

10. ATP:D-mannose 6-phosphotransferase, EC 2.7.1.1, 2.7.1.7
   H(+) + D-mannopyranose 6-phosphate(2-) + ADP <-> D-mannopyranose + ATP  (intracellular)
   Genes: Btr_0059

11. Phosphoenolpyruvate:UDP-N-acetyl-D-glucosamine 1-carboxyvinyl-transferase, EC 2.5.1.7
   UDP-N-acetyl-alpha-D-glucosamine(2-) + phosphoenolpyruvate <-> UDP-N-acetyl-3-O-(1-carboxylatovinyl)-alpha-D-glucosamine + phosphate  (intracellular)
   Genes: Btr_2096 or MetaCyc_GJEK_1765_MONOMER

12. UDP-N-acetylmuramate:NADP+ oxidoreductase, EC 1.1.1.158
   H(+) + NADH(2-) + UDP-N-acetyl-3-O-(1-carboxylatovinyl)-alpha-D-glucosamine <-> UDP-N-acetyl-alpha-D-muramate + NAD(+)  (intracellular)
   Genes: Btr_1589

13. UDP-N-acetylmuramate:NADP+ oxidoreductase, EC 1.1.1.158
   H(+) + UDP-N-acetyl-3-O-(1-carboxylatovinyl)-alpha-D-glucosamine + NADPH <-> NADP(+) + UDP-N-acetyl-alpha-D-muramate  (intracellular)
   Genes: Btr_1589 or MetaCyc_GJEK_1438_MONOMER

Subsystem: Amino sugar and nucleotide sugar metabolism